Nucleotide salvage pathway in Escherichia coli P0298942 6
Subsystem of AGORA2 Escherichia coli P0298942 6, a genome-scale metabolic model of Escherichia coli P0298942 6, version 2.01. It holds 4 reactions and 4 genes.

- Adenine + 5-Phospho-alpha-D-ribose 1-diphosphate → AMP + Diphosphate in the cytosol. Adenine Phosphoribosyltransferase (EC 2.4.2.7, 2.4.2.8), encoded by ECP02989426_RS04080. Rhea 16612; KEGG R00190; MetaNetX MNXR95482.
- Guanine + 5-Phospho-alpha-D-ribose 1-diphosphate → GMP + Diphosphate in the cytosol. Guanine Phosphoribosyltransferase (EC 2.4.2.22, 2.4.2.7, 2.4.2.8), encoded by ECP02989426_RS02290 or ECP02989426_RS02985. Rhea 25427; KEGG R01229; MetaNetX MNXR100409.
- Hypoxanthine + 5-Phospho-alpha-D-ribose 1-diphosphate → IMP + Diphosphate in the cytosol. Hypoxanthine Phosphoribosyltransferase (Hypoxanthine) (EC 2.4.2.8), encoded by ECP02989426_RS02290. Rhea 17976; KEGG R01132; MetaNetX MNXR100752.
- 5-Phospho-alpha-D-ribose 1-diphosphate + uracil → Diphosphate + UMP in the cytosol. uracil phosphoribosyltransferase (EC 2.4.2.9), encoded by unknown gene and ECP02989426_RS15140. KEGG R00966; MetaNetX MNXR105142.

Genes: ECP02989426_RS04080, ECP02989426_RS02290, ECP02989426_RS02985, ECP02989426_RS15140